Thiamine metabolism in Faecalibacterium prausnitzii 5 (metagenomic species pangenome msp_0399)
Subsystem of Gut microbiome atlas model msp_0399, a genome-scale metabolic model of Faecalibacterium prausnitzii 5 (metagenomic species pangenome msp_0399). It holds 10 reactions.
The model file names no subsystems; reactions are grouped by the subsystem or pathway that their identifiers have in BiGG, VMH, KEGG or MetaCyc, so a group may be only a fragment of its pathway.

1. ATP:4-amino-5-hydroxymethyl-2-methylpyrimidine 5-phosphotransferase, EC 2.7.1.49
   ATP + Toxopyrimidine => ADP + 4-Amino-5-phosphomethyl-2-methylpyrimidine  (cytosol)

2. ATP:4-amino-2-methyl-5-phosphomethylpyrimidine phosphotransferase, EC 2.7.4.7
   ATP + 4-Amino-5-phosphomethyl-2-methylpyrimidine <=> ADP + 4-Amino-2-methyl-5-diphosphomethylpyrimidine  (cytosol)

3. 2-Methyl-4-amino-5-hydroxymethylpyrimidine-diphosphate:4-methyl-5-, EC 2.5.1.3
   H+ + 4-Methyl-5--2-phosphoethyl-thiazole + 4-Amino-2-methyl-5-diphosphomethylpyrimidine <=> PPi + Thiamine phosphate  (cytosol)

4. thiamin phosphatase, extracellular, EC 3.1.3.-, 3.1.3.2
   H2O + Thiamine phosphate => Phosphate + H+ + Thiamin  (cytosol)

5. ATP:thiamin pyrophosphotransferase, EC 2.7.6.2
   ATP + Thiamin => AMP + TPP  (cytosol)

6. Thiamin diphosphate phosphohydrolase, EC 3.6.1.15
   H2O + TPP => Phosphate + H+ + Thiamine phosphate  (cytosol)

7. ATP:thiamin pyrophosphotransferase, EC 2.7.4.15, 2.7.6.2
   ATP + TPP <=> ADP + Thiamin triphosphate  (cytosol)

8. ATP:4-methyl-5-(2-hydroxyethyl)-thiazole 2-phosphotransferase, EC 2.7.1.50
   ATP + 4-Methyl-5--2-hydroxyethyl-thiazole => ADP + 4-Methyl-5--2-phosphoethyl-thiazole  (cytosol)

9. 1-Deoxy-D-xylulose-5-phosphate pyruvate-lyase (carboxylating), EC 2.2.1.7
   Pyruvate + H+ + Glyceraldehyde3-phosphate => CO2 + 1-deoxy-D-xylulose5-phosphate  (cytosol)

10. L-cysteine:[ThiI] sulfurtransferase, EC 2.8.1.7
   L-Cysteine + C15811 <=> L-Alanine + C15812  (cytosol)